Cardiolipin Biosynthesis CL(14:0/22:5(7Z,10Z,13Z,16Z,19Z)/16:0/16:1(9Z)) (SMP0661670)

Organism: Rattus norvegicus
Category: Metabolite Pathway / Metabolic
Propagated by homology from SMP0221152

Summary
Cardiolipin (CL) is an important component of the inner mitochondrial membrane where it constitutes about 20% of the total lipid composition. It is essential for the optimal function of numerous enzymes that are involved in mitochondrial energy metabolism (Wikipedia). Cardiolipin biosynthesis occurs mainly in the mitochondria, but there also exists an alternative synthesis route for CDP-diacylglycerol that takes place in the endoplasmic reticulum. This second route may supplement this pathway. All membrane-localized enzymes are coloured dark green in the image. First, dihydroxyacetone phosphate (or glycerone phosphate) from glycolysis is used by the cytosolic enzyme glycerol-3-phosphate dehydrogenase [NAD(+)] to synthesize sn-glycerol 3-phosphate. Second, the mitochondrial outer membrane enzyme glycerol-3-phosphate acyltransferase esterifies an acyl-group to the sn-1 position of sn-glycerol 3-phosphate to form 1-acyl-sn-glycerol 3-phosphate (lysophosphatidic acid or LPA). Third, the enzyme 1-acyl-sn-glycerol-3-phosphate acyltransferase converts LPA into phosphatidic acid (PA or 1,2-diacyl-sn-glycerol 3-phosphate) by esterifying an acyl-group to the sn-2 position of the glycerol backbone. PA is then transferred to the inner mitochondrial membrane to continue cardiolipin synthesis. Fourth, magnesium-dependent phosphatidate cytidylyltransferase catalyzes the conversion of PA into CDP-diacylglycerol. Fifth, CDP-diacylglycerol--glycerol-3-phosphate 3-phosphatidyltransferase synthesizes phosphatidylglycerophosphate (PGP). Sixth, phosphatidylglycerophosphatase and protein-tyrosine phosphatase dephosphorylates PGP to form phosphatidylglycerol (PG). Last, cardiolipin synthase catalyzes the synthesis of cardiolipin by transferring a phosphatidyl group from a second CDP-diacylglycerol to PG. It requires a divalent metal cation cofactor.

References
PMID 15057822, PMID 22673903, PMID 15489334, PMID 15632090